Fluorobenzoate degradation in Herbaspirillum huttiense
Subsystem of 863372.38 (emmamglass/ProbioticsAndWomensHealth), a genome-scale metabolic model of Herbaspirillum huttiense. It holds 14 reactions and 20 genes.
The model file names no subsystems; reactions are grouped by the subsystem or pathway that their identifiers have in BiGG, VMH, KEGG or MetaCyc, so a group may be only a fragment of its pathway.
Identifiers like aca:ACP_3300 are KEGG genes, often of other species, which seem to stand in for this genome's matching genes.

- 5-Fluoromuconolactone + H2O <-> F- + 2 H+ + Maleylacetate in the cytosol. 5-fluoromuconolactone lactonohydrolase (EC 3.1.1.45), encoded by aca:ACP_3300 or hhf:E2K99_02575 or rta:Rta_03090 or mets:DK389_03810 or age:AA314_09908 or xba:C7S18_18470 or llu:AKJ09_01258.
- 4-Fluoromuconolactone + H2O <-> 2 H+ + F- + Maleylacetate in the cytosol. 4-fluoromuconolactone lactonohydrolase (EC 3.1.1.45), encoded by aca:ACP_3300 or hhf:E2K99_02575 or rta:Rta_03090 or mets:DK389_03810 or age:AA314_09908 or xba:C7S18_18470 or llu:AKJ09_01258.
- 2-Bromomaleylacetate + NADH <-> NAD + HBr + Maleylacetate in the cytosol. 2-maleylacetate:NAD+ oxidoreductase (EC 1.3.1.32), encoded by hhf:E2K99_18935.
- 4-Fluorobenzoate + NADH + O2 + H+ <-> 4-Fluorocyclohexadiene-cis,cis-1,2-diol-1-carboxylate + NAD in the cytosol. 4-fluorobenzoate,NADH:oxygen oxidoreductase (1,2-hydroxylating) (EC 1.14.12.10), encoded by hhf:E2K99_06465 or msm:MSMEG_1906 or hhf:E2K99_06460 or nsr:NS506_04045 or ebf:D782_1435 or hhf:E2K99_06470 or gta:BCM27_21600.
- NAD + 4-Fluorocyclohexadiene-cis,cis-1,2-diol-1-carboxylate <-> NADH + CO2 + 4-Fluorocatechol in the cytosol. 4-Fluorocyclohexadiene-Cis,Cis-1,2-Diol-1-Carboxylate:Nad+Oxidoreductase (Decarboxylating) (EC 1.3.1.25), encoded by hhf:E2K99_06475.
- 4-Fluorocatechol + O2 <-> 3-Fluoro-cis,cis-muconate + 2 H+ in the cytosol. 4-fluorocatechol:oxygen 1,2-oxidoreductase (EC 1.13.11.1), encoded by hhf:E2K99_18555 or hhf:E2K99_06455.
- NAD + 5-Fluorocyclohexadiene-cis,cis-1,2-diol-1-carboxylate <-> NADH + CO2 + 4-Fluorocatechol in the cytosol. 5-Fluorocyclohexadiene-Cis,Cis-1,2-Diol-1-Carboxylate:Nad+Oxidoreductase (Decarboxylating) (EC 1.3.1.25), encoded by hhf:E2K99_06475.
- 2-Fluorobenzoate + NADH + O2 + H+ <-> 2-Fluorocyclohexadiene-cis,cis-1,2-diol-1-carboxylate + NAD in the cytosol. 2-fluorobenzoate,NADH:oxygen oxidoreductase (1,2-hydroxylating) (EC 1.14.12.10), encoded by hhf:E2K99_06465 or msm:MSMEG_1906 or hhf:E2K99_06460 or nsr:NS506_04045 or ebf:D782_1435 or hhf:E2K99_06470 or gta:BCM27_21600.
- 3-Fluorobenzoate + NADH + O2 + H+ <-> 3-Fluorocyclohexadiene-cis,cis-1,2-diol-1-carboxylate + NAD in the cytosol. 3-fluorobenzoate,NADH:oxygen oxidoreductase (1,2-hydroxylating) (EC 1.14.12.10), encoded by hhf:E2K99_06465 or msm:MSMEG_1906 or hhf:E2K99_06460 or nsr:NS506_04045 or ebf:D782_1435 or hhf:E2K99_06470 or gta:BCM27_21600.
- NAD + 3-Fluorocyclohexadiene-cis,cis-1,2-diol-1-carboxylate <-> 3-Fluorocatechol + NADH + CO2 in the cytosol. 3-Fluorocyclohexadiene-Cis,Cis-1,2-Diol-1-Carboxylate:Nad+Oxidoreductase (Decarboxylating) (EC 1.3.1.25), encoded by hhf:E2K99_06475.
- 3-Fluorocatechol + O2 <-> 2-Fluoro-cis,cis-muconate + 2 H+ in the cytosol. 3-fluorocatechol:oxygen 1,2-oxidoreductase (EC 1.13.11.1), encoded by hhf:E2K99_18555 or hhf:E2K99_06455.
- NADH + O2 + H+ + 2-Fluorobenzoate <-> 6-Fluorocyclohexadiene-cis,cis-1,2-diol-1-carboxylate + NAD in the cytosol. 2-fluorobenzoate,NADH:oxygen oxidoreductase (1,2-hydroxylating) (EC 1.14.12.10), encoded by hhf:E2K99_06465 or msm:MSMEG_1906 or hhf:E2K99_06460 or nsr:NS506_04045 or ebf:D782_1435 or hhf:E2K99_06470 or gta:BCM27_21600.
- NADH + O2 + H+ + 3-Fluorobenzoate <-> 5-Fluorocyclohexadiene-cis,cis-1,2-diol-1-carboxylate + NAD in the cytosol. 3-fluorobenzoate,NADH:oxygen oxidoreductase (1,2-hydroxylating) (EC 1.14.12.10), encoded by hhf:E2K99_06465 or msm:MSMEG_1906 or hhf:E2K99_06460 or nsr:NS506_04045 or ebf:D782_1435 or hhf:E2K99_06470 or gta:BCM27_21600.
- 4-Fluoromuconolactone -> H+ + 3-Fluoro-cis,cis-muconate in the cytosol. 4-fluoromuconolactone lyase (decyclizing) (EC 5.5.1.1), encoded by hhf:E2K99_18550 or hhf:E2K99_06450.